Nitrogen metabolism in Escherichia coli P0298942 7
Subsystem of AGORA2 Escherichia coli P0298942 7, a genome-scale metabolic model of Escherichia coli P0298942 7, version 2.01. It holds 6 reactions and 3 genes.

1. carbamate hydro-lyase (CBMTHL), EC 4.2.1.104
   Cyanate + Water -> Carbamate  (cytosol)
   Genes: ECP02989427_RS01660

2. carbamate hydro-lyase (CBMTHL2), EC 4.2.1.104
   Carbamate + 2 proton <-> Carbon dioxide + Ammonium  (cytosol)
   Genes: ECP02989427_RS01660

3. Cyanate C-N-lyase (CYNTCNL)
   Cyanate + proton + Bicarbonate <-> Carbamate + Carbon dioxide  (cytosol)
   Genes: ECP02989427_RS01660

4. nitric oxide dioxygenase (NODOx), EC 1.14.12.17
   Nicotinamide adenine dinucleotide - reduced + 2 Nitric oxide + 2 O2 -> proton + Nicotinamide adenine dinucleotide + 2 Nitrate  (cytosol)
   Genes: 1116144.3.2709_88.peg

5. nitric oxide dioxygenase (NODOy), EC 1.14.12.17
   Nicotinamide adenine dinucleotide phosphate - reduced + 2 Nitric oxide + 2 O2 -> proton + Nicotinamide adenine dinucleotide phosphate + 2 Nitrate  (cytosol)
   Genes: 1116144.3.2709_88.peg

6. Ureidoglycolate hydrolase (UGLYCH), EC 3.5.3.19
   Water + 2 proton + (-)-Ureidoglycolate -> Carbon dioxide + glyoxylate + 2 Ammonium  (cytosol)
   Genes: ECP02989427_RS02550